Transport, peroxisome in Yarrowia lipolytica CLIB122
Subsystem of blankName (bioengtaltech/eciYali5-GEM), a genome-scale metabolic model of Yarrowia lipolytica CLIB122. It holds 74 reactions.

- O-acetylcarnitine [peroxisome] => O-acetylcarnitine [cytoplasm]. acetylcarnitine transport, no gene assigned.
- (R)-carnitine [cytoplasm] => (R)-carnitine [peroxisome]. carnitine transport, no gene assigned.
- (R)-carnitine [cytoplasm] + O-acetylcarnitine [peroxisome] => O-acetylcarnitine [cytoplasm] + (R)-carnitine [peroxisome]. carnitine-acetylcarnitine carrier, no gene assigned.
- CO2 [cytoplasm] => CO2 [peroxisome]. CO2 transport, no gene assigned.
- CO2 [peroxisome] => CO2 [cytoplasm]. CO2 transport (reversible), no gene assigned.
- CoA [peroxisome] => CoA [cytoplasm]. coenzyme A transport, no gene assigned.
- CoA [cytoplasm] => CoA [peroxisome]. coenzyme A transport (reversible), no gene assigned.
- diphosphate [cytoplasm] => diphosphate [peroxisome]. diphosphate transport, no gene assigned.
- diphosphate [peroxisome] => diphosphate [cytoplasm]. diphosphate transport (reversible), no gene assigned.
- oxygen [cytoplasm] => oxygen [peroxisome]. O2 transport, no gene assigned.
- oxygen [peroxisome] => oxygen [cytoplasm]. O2 transport (reversible), no gene assigned.
- H2O [cytoplasm] => H2O [peroxisome]. water diffusion, no gene assigned.
- H2O [peroxisome] => H2O [cytoplasm]. water diffusion (reversible), no gene assigned.
- ATP [cytoplasm] + lauroyl-CoA [cytoplasm] + H2O [cytoplasm] => H+_p+1 [cytoplasm] + ADP [cytoplasm] + lauroyl-CoA [peroxisome] + phosphate [cytoplasm]. fatty acyl-CoA transport via ABC system (C12:0), no gene assigned.
- H+_p+1 [cytoplasm] => H+_p+1 [peroxisome]. H+ diffusion, no gene assigned.
- ADP [peroxisome] + H+_p+1 [peroxisome] + ATP [cytoplasm] => H+_p+1 [cytoplasm] + ADP [cytoplasm] + ATP [peroxisome]. ADP/ATP transporter, no gene assigned.
- H+_p+1 [peroxisome] + ATP [cytoplasm] + AMP [peroxisome] => H+_p+1 [cytoplasm] + ATP [peroxisome] + AMP [cytoplasm]. AMP/ATP transporter, no gene assigned.
- H+_p+1 [peroxisome] => H+_p+1 [cytoplasm]. H+ diffusion (reversible), no gene assigned.
- ATP [cytoplasm] + myristoyl-CoA [cytoplasm] + H2O [cytoplasm] => H+_p+1 [cytoplasm] + ADP [cytoplasm] + myristoyl-CoA [peroxisome] + phosphate [cytoplasm]. fatty acyl-CoA transport via ABC system (C14:0), no gene assigned.
- palmitoyl-CoA [cytoplasm] + ATP [cytoplasm] + H2O [cytoplasm] => H+_p+1 [cytoplasm] + ADP [cytoplasm] + palmitoyl-CoA [peroxisome] + phosphate [cytoplasm]. fatty acyl-CoA transport via ABC system (C16:0), no gene assigned.
- ATP [cytoplasm] + palmitoleoyl-CoA [cytoplasm] + H2O [cytoplasm] => H+_p+1 [cytoplasm] + ADP [cytoplasm] + palmitoleoyl-CoA [peroxisome] + phosphate [cytoplasm]. fatty acyl-CoA transport via ABC system (C16:1), no gene assigned.
- stearoyl-CoA [cytoplasm] + ATP [cytoplasm] + H2O [cytoplasm] => H+_p+1 [cytoplasm] + ADP [cytoplasm] + stearoyl-CoA [peroxisome] + phosphate [cytoplasm]. fatty acyl-CoA transport via ABC system (C18:0), no gene assigned.
- ATP [cytoplasm] + oleoyl-CoA [cytoplasm] + H2O [cytoplasm] => H+_p+1 [cytoplasm] + ADP [cytoplasm] + oleoyl-CoA [peroxisome] + phosphate [cytoplasm]. fatty acyl-CoA transport via ABC system (C18:1), no gene assigned.
- ATP [cytoplasm] + icosanoyl-CoA [cytoplasm] + H2O [cytoplasm] => H+_p+1 [cytoplasm] + ADP [cytoplasm] + icosanoyl-CoA [peroxisome] + phosphate [cytoplasm]. fatty acyl-CoA transport via ABC system (C20:0), no gene assigned.
- ATP [cytoplasm] + docosanoyl-CoA [cytoplasm] + H2O [cytoplasm] => H+_p+1 [cytoplasm] + ADP [cytoplasm] + docosanoyl-CoA [peroxisome] + phosphate [cytoplasm]. fatty acyl-CoA transport via ABC system (C22:0), no gene assigned.
- tetracosanoyl-CoA [cytoplasm] + ATP [cytoplasm] + H2O [cytoplasm] => H+_p+1 [cytoplasm] + ADP [cytoplasm] + tetracosanoyl-CoA [peroxisome] + phosphate [cytoplasm]. fatty acyl-CoA transport via ABC system (C24:0), no gene assigned.
- hexacosanoyl-CoA [cytoplasm] + ATP [cytoplasm] + H2O [cytoplasm] => H+_p+1 [cytoplasm] + ADP [cytoplasm] + hexacosanoyl-CoA [peroxisome] + phosphate [cytoplasm]. fatty acyl-CoA transport via ABC system (C26:0), no gene assigned.
- ATP [cytoplasm] + linoleoyl-CoA [cytoplasm] + H2O [cytoplasm] => H+_p+1 [cytoplasm] + ADP [cytoplasm] + linoleoyl-CoA [peroxisome] + phosphate [cytoplasm]. fatty acyl-CoA transport via ABC system (C18:2), no gene assigned.
- stearate [cytoplasm] => stearate [peroxisome]. octadecanoate (n-C18:0) transport, no gene assigned.
- stearate [peroxisome] => stearate [cytoplasm]. octadecanoate (n-C18:0) transport (reversible), no gene assigned.
- 4-hydroxy-2-oxoglutarate [cytoplasm] => 4-hydroxy-2-oxoglutarate [peroxisome]. 4-hydroxy-2-oxoglutarate transport, no gene assigned.
- 4-hydroxy-2-oxoglutarate [peroxisome] => 4-hydroxy-2-oxoglutarate [cytoplasm]. 4-hydroxy-2-oxoglutarate transport (reversible), no gene assigned.
- 2-oxoglutarate [cytoplasm] => 2-oxoglutarate [peroxisome]. AKG transporter, peroxisome, no gene assigned.
- 2-oxoglutarate [peroxisome] => 2-oxoglutarate [cytoplasm]. AKG transporter, peroxisome (reversible), no gene assigned.
- L-aspartate [cytoplasm] + L-glutamate [peroxisome] => L-aspartate [peroxisome] + L-glutamate [cytoplasm]. aspartate-glutamate transporter, no gene assigned.
- L-aspartate [peroxisome] + L-glutamate [cytoplasm] => L-aspartate [cytoplasm] + L-glutamate [peroxisome]. aspartate-glutamate transporter (reversible), no gene assigned.
- citrate [cytoplasm] + isocitrate [peroxisome] => citrate [peroxisome] + isocitrate [cytoplasm]. citrate/isocitrate antiport, no gene assigned.
- citrate [peroxisome] + isocitrate [cytoplasm] => citrate [cytoplasm] + isocitrate [peroxisome]. citrate/isocitrate antiport (reversible), no gene assigned.
- citrate [cytoplasm] + (S)-malate [peroxisome] => citrate [peroxisome] + (S)-malate [cytoplasm]. citrate/malate antiport (reversible), no gene assigned.
- citrate [peroxisome] + (S)-malate [cytoplasm] => citrate [cytoplasm] + (S)-malate [peroxisome]. citrate/malate antiport, no gene assigned.
- oxaloacetate [cytoplasm] + (S)-malate [peroxisome] => oxaloacetate [peroxisome] + (S)-malate [cytoplasm]. malate/oxaloacetate shuttle, no gene assigned.
- oxaloacetate [peroxisome] + (S)-malate [cytoplasm] => oxaloacetate [cytoplasm] + (S)-malate [peroxisome]. malate/oxaloacetate shuttle (reversible), no gene assigned.
- decanoate [cytoplasm] => decanoate [peroxisome]. decanoate (n-C10:0) transport, cytoplasm-peroxisome, no gene assigned.
- decanoate [peroxisome] => decanoate [cytoplasm]. decanoate (n-C10:0) transport, cytoplasm-peroxisome (reversible), no gene assigned.
- laurate [cytoplasm] => laurate [peroxisome]. laurate (n-C12:0) transport, cytoplasm-peroxisome, no gene assigned.
- laurate [peroxisome] => laurate [cytoplasm]. laurate (n-C12:0) transport, cytoplasm-peroxisome (reversible), no gene assigned.
- myristate [cytoplasm] => myristate [peroxisome]. myristate (n-C14:0) transport, cytoplasm-peroxisome, no gene assigned.
- myristate [peroxisome] => myristate [cytoplasm]. myristate (n-C14:0) transport, cytoplasm-peroxisome (reversible), no gene assigned.
- palmitate [cytoplasm] => palmitate [peroxisome]. palmitate (n-C16:0) transport, cytoplasm-peroxisome, no gene assigned.
- palmitate [peroxisome] => palmitate [cytoplasm]. palmitate (n-C16:0) transport, cytoplasm-peroxisome (reversible), no gene assigned.
- palmitoleate [cytoplasm] => palmitoleate [peroxisome]. palmitoleate (n-C16:1) transport, cytoplasm-peroxisome, no gene assigned.
- palmitoleate [peroxisome] => palmitoleate [cytoplasm]. palmitoleate (n-C16:1) transport, cytoplasm-peroxisome (reversible), no gene assigned.
- octanoate [cytoplasm] => octanoate [peroxisome]. octanoate (n-C8:0) transport, cytoplasm-peroxisome, no gene assigned.
- octanoate [peroxisome] => octanoate [cytoplasm]. octanoate (n-C8:0) transport, cytoplasm-peroxisome (reversible), no gene assigned.
- glyoxylate [cytoplasm] => glyoxylate [peroxisome]. glyoxylate transport, no gene assigned.
- glyoxylate [peroxisome] => glyoxylate [cytoplasm]. glyoxylate transport (reversible), no gene assigned.
- erythro-4-hydroxy-L-glutamic acid [cytoplasm] => erythro-4-hydroxy-L-glutamic acid [peroxisome]. L-erythro-4-hydroxyglutamate transport, no gene assigned.
- erythro-4-hydroxy-L-glutamic acid [peroxisome] => erythro-4-hydroxy-L-glutamic acid [cytoplasm]. L-erythro-4-hydroxyglutamate transport (reversible), no gene assigned.
- NMN [cytoplasm] => NMN [peroxisome]. NMN transport, no gene assigned.
- NMN [peroxisome] => NMN [cytoplasm]. NMN transport (reversible), no gene assigned.
- TRX1-disulphide [cytoplasm] => TRX1-disulphide [peroxisome]. oxidized thioredoxin transport, no gene assigned.
- TRX1-disulphide [peroxisome] => TRX1-disulphide [cytoplasm]. oxidized thioredoxin transport (reversible), no gene assigned.
- TRX1 [cytoplasm] => TRX1 [peroxisome]. reduced thioredoxin transport, no gene assigned.
- TRX1 [peroxisome] => TRX1 [cytoplasm]. reduced thioredoxin transport (reversible), no gene assigned.
- L-tyrosine [cytoplasm] => L-tyrosine [peroxisome]. tyrosine transport, no gene assigned.
- L-tyrosine [peroxisome] => L-tyrosine [cytoplasm]. tyrosine transport (reversible), no gene assigned.
- butyrate [cytoplasm] => butyrate [peroxisome]. butyrate (n-C4:0) transport, cytoplasm-peroxisome, no gene assigned.
- butyrate [peroxisome] => butyrate [cytoplasm]. butyrate (n-C4:0) transport, cytoplasm-peroxisome (reversible), no gene assigned.
- hexanoate [cytoplasm] => hexanoate [peroxisome]. hexanoate (n-C6:0) transport, cytoplasm-peroxisome, no gene assigned.
- hexanoate [peroxisome] => hexanoate [cytoplasm]. hexanoate (n-C6:0) transport, cytoplasm-peroxisome (reversible), no gene assigned.
- oleate [cytoplasm] => oleate [peroxisome]. octadecenoate (n-C18:1) transport, cytoplasm-peroxisome, no gene assigned.
- oleate [peroxisome] => oleate [cytoplasm]. octadecenoate (n-C18:1) transport, cytoplasm-peroxisome (reversible), no gene assigned.
- linoleate [cytoplasm] => linoleate [peroxisome]. octadecenoate (n-C18:1) transport, cytoplasm-peroxisome, no gene assigned.
- linoleate [peroxisome] => linoleate [cytoplasm]. octadecenoate (n-C18:1) transport, cytoplasm-peroxisome (reversible), no gene assigned.